Drug metabolism - cytochrome P450 in Akkermansia muciniphila
Subsystem of 239935.2189 (emmamglass/ProbioticsAndWomensHealth), a genome-scale metabolic model of Akkermansia muciniphila. It holds 3 reactions and 1 gene.
The model file names no subsystems; reactions are grouped by the subsystem or pathway that their identifiers have in BiGG, VMH, KEGG or MetaCyc, so a group may be only a fragment of its pathway.
Gene identifiers with a prefix, such as amu:Amuc_1911, appear to be sequence matches in KEGG and can belong to other species.

1. 2-phenyl-1,3-propanediol monocarbamate:NAD+ oxidoreductase, EC 1.1.1.1
   2-Phenyl-1,3-propanediol monocarbamate + NAD ⇌ 3-Carbamoyl-2-phenylpropionaldehyde + NADH + H+  (cytosol)
   Genes: amu:Amuc_1911

2. 4-hydroxy-5-phenyltetrahydro-1,3-oxazin-2-one:NAD+ oxidoreductase, EC 1.1.1.1
   4-Hydroxy-5-phenyltetrahydro-1,3-oxazin-2-one + NAD → 5-Phenyl-1,3-oxazinane-2,4-dione + NADH + H+  (cytosol)
   Genes: amu:Amuc_1911

3. alcophosphamide:NAD+ oxidoreductase, EC 1.1.1.1
   Aldophosphamide + NADH + H+ ⇌ Alcophosphamide + NAD  (cytosol)
   Genes: amu:Amuc_1911